Mada85 (Talon-Jost/SynCom): L-arginine degradation I (arginase pathway)
Organism: an organism or community that the file does not name
6 reactions and 1 gene.

1. L-Glutamate 5-semialdehyde:NAD+ oxidoreductase (rxn00183_c0), EC 1.2.1.88, 1.5.1.12
   H2O + NAD + L-Glutamate5-semialdehyde → 2 H+ + NADH + L-Glutamate  (cytosol)
   Genes: gnl_DSMZ_unitig_0_quiver_consensus_950074_948815

2. (S)-1-pyrroline-5-carboxylate:NAD+ oxidoreductase (rxn00503_c0), EC 1.2.1.88, 1.5.1.12
   2 H2O + NAD + 1-Pyrroline-5-carboxylate → H+ + NADH + L-Glutamate  (cytosol)
   Genes: gnl_DSMZ_unitig_0_quiver_consensus_950074_948815

3. (S)-1-pyrroline-5-carboxylate:NADP+ oxidoreductase (rxn00504_c0), EC 1.2.1.88, 1.5.1.12
   2 H2O + NADP + 1-Pyrroline-5-carboxylate → H+ + L-Glutamate + NADPH  (cytosol)
   Genes: gnl_DSMZ_unitig_0_quiver_consensus_950074_948815

4. L-1-Pyrroline-3-hydroxy-5-carboxylate:NAD+ oxidoreductase (rxn03071_c0), EC 1.2.1.88, 1.5.1.12
   2 H2O + NAD + 3-Hydroxy-L-1-pyrroline-5-carboxylate ⇌ H+ + NADH + 4-Hydroxy-L-glutamate  (cytosol)
   Genes: gnl_DSMZ_unitig_0_quiver_consensus_950074_948815

5. L-1-Pyrroline-3-hydroxy-5-carboxylate:NADP+ oxidoreductase (rxn03072_c0), EC 1.2.1.88, 1.5.1.12
   2 H2O + NADP + 3-Hydroxy-L-1-pyrroline-5-carboxylate ⇌ H+ + NADPH + 4-Hydroxy-L-glutamate  (cytosol)
   Genes: gnl_DSMZ_unitig_0_quiver_consensus_950074_948815

6. L-erythro-4-Hydroxyglutamate:NAD+ oxidoreductase (rxn03424_c0), EC 1.2.1.88, 1.5.1.12
   2 H+ + NADH + 4-Hydroxy-L-glutamate ⇌ H2O + NAD + L-4-Hydroxyglutamatesemialdehyde  (cytosol)
   Genes: gnl_DSMZ_unitig_0_quiver_consensus_950074_948815